Cardiolipin Biosynthesis CL(18:1(11Z)/16:0/18:1(9Z)/18:2(9Z,12Z)) (SMP0028431, PW029308)

Organism: Homo sapiens
Category: Metabolic

Description:
Cardiolipin (CL) is an important component of the inner mitochondrial membrane where it constitutes about 20% of the total lipid composition. It is essential for the optimal function of numerous enzymes that are involved in mitochondrial energy metabolism. (Wikipedia) Cardiolipin biosynthesis occurs mainly in the mitochondria, but there also exists an alternative synthesis route for CDP-diacylglycerol that takes place in the endoplasmic reticulum. This second route may supplement this pathway. All membrane-localized enzymes are coloured dark green in the image. First, dihydroxyacetone phosphate (or glycerone phosphate) from glycolysis is used by the cytosolic enzyme glycerol-3-phosphate dehydrogenase [NAD(+)] to synthesize sn-glycerol 3-phosphate. Second, the mitochondrial outer membrane enzyme glycerol-3-phosphate acyltransferase esterifies an acyl-group to the sn-1 position of sn-glycerol 3-phosphate to form 1-acyl-sn-glycerol 3-phosphate (lysophosphatidic acid or LPA). Third, the enzyme 1-acyl-sn-glycerol-3-phosphate acyltransferase converts LPA into phosphatidic acid (PA or 1,2-diacyl-sn-glycerol 3-phosphate) by esterifying an acyl-group to the sn-2 position of the glycerol backbone. PA is then transferred to the inner mitochondrial membrane to continue cardiolipin synthesis. Fourth, magnesium-dependent phosphatidate cytidylyltransferase catalyzes the conversion of PA into CDP-diacylglycerol. Fifth, CDP-diacylglycerol--glycerol-3-phosphate 3-phosphatidyltransferase synthesizes phosphatidylglycerophosphate (PGP). Sixth, phosphatidylglycerophosphatase and protein-tyrosine phosphatase dephosphorylates PGP to form phosphatidylglycerol (PG). Last, cardiolipin synthase catalyzes the synthesis of cardiolipin by transferring a phosphatidyl group from a second CDP-diacylglycerol to PG. It requires a divalent metal cation cofactor.

Steps:
1. NADH + Dihydroxyacetone phosphate + Hydrogen Ion => NAD + Glycerol 3-phosphate; enzyme: Glycerol-3-phosphate dehydrogenase [NAD(+)], cytoplasmic (GPD1)
2. Glycerol 3-phosphate + cis-Vaccenoyl-CoA => Coenzyme A + LPA(18:1(11Z)/0:0); enzyme: Glycerol-3-phosphate acyltransferase 1, mitochondrial (GPAM)
3. Palmityl-CoA + LPA(18:1(11Z)/0:0) => Coenzyme A + PA(18:1(11Z)/16:0); enzyme: 1-acyl-sn-glycerol-3-phosphate acyltransferase epsilon (AGPAT5)
4. Cytidine triphosphate + PA(18:1(11Z)/16:0) => CDP-DG(18:1(11Z)/16:0) + Pyrophosphate; enzyme: Phosphatidate cytidylyltransferase 2 (CDS2); EC 2.7.7.41
5. CDP-DG(18:1(11Z)/16:0) + Glycerol 3-phosphate => Cytidine monophosphate + PGP(18:1(11Z)/16:0); enzyme: CDP-diacylglycerol--glycerol-3-phosphate 3-phosphatidyltransferase, mitochondrial (PGS1); EC 2.7.8.5
6. Water + PGP(18:1(11Z)/16:0) => PG(18:1(11Z)/16:0) + Phosphate; enzyme: Phosphatidylglycerophosphatase and protein-tyrosine phosphatase 1 (PTPMT1)
7. PG(18:1(11Z)/16:0) + CDP-DG(18:1(9Z)/18:2(9Z,12Z)) => Cytidine monophosphate + CL(18:1(11Z)/16:0/18:1(9Z)/18:2(9Z,12Z)); enzyme: Cardiolipin synthase (CRLS1)

Linked pathways:
Glycolysis via Dihydroxyacetone phosphate

Proteins:
Phosphatidate cytidylyltransferase 2 (CDS2, O95674); Cardiolipin synthase (CRLS1, Q9UJA2); CDP-diacylglycerol--glycerol-3-phosphate 3-phosphatidyltransferase, mitochondrial (PGS1, Q32NB8); Glycerol-3-phosphate acyltransferase 1, mitochondrial (GPAM, Q9HCL2); Glycerol-3-phosphate dehydrogenase [NAD(+)], cytoplasmic (GPD1, P21695); Phosphatidylglycerophosphatase and protein-tyrosine phosphatase 1 (PTPMT1, Q8WUK0); 1-acyl-sn-glycerol-3-phosphate acyltransferase epsilon (AGPAT5, Q9NUQ2)

Metabolites:
CDP-DG(18:1(11Z)/16:0); CDP-DG(18:1(9Z)/18:2(9Z,12Z)); CL(18:1(11Z)/16:0/18:1(9Z)/18:2(9Z,12Z)); Coenzyme A; Cytidine monophosphate; Cytidine triphosphate; Dihydroxyacetone phosphate; Glycerol 3-phosphate; Hydrogen Ion; LPA(18:1(11Z)/0:0); NAD; NADH; PA(18:1(11Z)/16:0); PG(18:1(11Z)/16:0); PGP(18:1(11Z)/16:0); Palmityl-CoA; Phosphate; Pyrophosphate; Water; cis-Vaccenoyl-CoA

References:
PMID 16678169, PMID 21173190, PMID 22409430, PMID 18238778, PMID 16460752, PMID 24549054, PMID 7772607, PMID 14702039, PMID 17974005